One subsystem of 1496.6058.PATRIC.KEGGprot.bhi (csbl/cdifficile_diet_interactions), a genome-scale metabolic model of an organism or community that the file does not name: 6 reactions and 6 genes.
The model file names no subsystems; reactions are grouped by the subsystem or pathway that their identifiers have in BiGG, VMH, KEGG or MetaCyc, so a group may be only a fragment of its pathway.
Gene identifiers with a prefix, such as pdc:CDIF630_03250, appear to be sequence matches in KEGG and can belong to other species.

reaction | equation | compartment | EC | gene rule | PMID
3,4-Dihydroxyphenylglycolaldehyde Reductase | 3,4-Dihydroxymandelaldehyde + NADH + H+ <=> 3,4-Dihydroxyphenylethyleneglycol + NAD | cytosol | 1.1.1.1 | pdc:CDIF630_03250 or pdc:CDIF630_03291 or toc:Toce_0214 or cdf:CD630_03340 | -
3-Fumarylpyruvate Fumarylhydrolase | 3-Fumarylpyruvate + H2O => Pyruvate + H+ + Fumarate | cytosol | 3.7.1.-, 3.7.1.20, 3.7.1.5 | aqt:FN924_17550 or gej:A0V43_04730 | -
4-Hydroxyphenylpyruvate:oxygen oxidoreductase (decarboxylating) | 2 p-hydroxyphenylpyruvate + O2 => 2 4-Hydroxyphenylacetate + 2 CO2 | cytosol | 1.2.3.13 | - | -
Homogentisate:oxygen 1,2-oxidoreductase (decyclizing) | O2 + Homogentisate => 4-Maleylacetoacetate + H+ | cytosol | 1.13.11.5 | - | -
4-Maleylacetoacetate cis-trans-isomerase | 4-Maleylacetoacetate <=> Fumarylacetoacetate | cytosol | 5.2.1.2 | - | -
4-Fumarylacetoacetate Fumarylhydrolase | Fumarylacetoacetate + H2O => H+ + Fumarate + Acetoacetate | cytosol | 3.7.1.2 | - | -

Genes: pdc:CDIF630_03250, pdc:CDIF630_03291, toc:Toce_0214, cdf:CD630_03340, aqt:FN924_17550, gej:A0V43_04730

Subsystem: Tyrosine metabolism